One subsystem of AGORA2 Streptococcus mutans TCI 92, a genome-scale metabolic model of Streptococcus mutans TCI 92, version 2.01: 18 reactions and 3 genes.

1. Hydrolysis of L-alanyl-L-aspartate, EC 3.4.11.23
   L-alanyl-L-aspartate + H2O <-> L-alanine + L-aspartate  (cytosol)
   Genes: (K5K_RS0107015 or WP_019322921.1) or K5K_RS0108380

2. Hydrolysis of L-alanyl-L-glutamine, EC 3.4.11.23
   L-alanyl-L-glutamine + H2O <-> L-alanine + L-glutamine  (cytosol)
   Genes: (K5K_RS0107015 or WP_019322921.1) or K5K_RS0108380

3. Hydrolysis of L-alanyl-L-glutamate, EC 3.4.11.23
   L-alanyl-L-glutamate + H2O <-> L-alanine + L-glutamate  (cytosol)
   Genes: (K5K_RS0107015 or WP_019322921.1) or K5K_RS0108380

4. Hydrolysis of L-alanylglycine, EC 3.4.11.23
   L-alanylglycine + H2O <-> L-alanine + Glycine  (cytosol)
   Genes: (K5K_RS0107015 or WP_019322921.1) or K5K_RS0108380

5. Hydrolysis of L-alanyl-L-histidine, EC 3.4.11.23
   L-alanyl-L-histidine + H2O <-> L-alanine + L-histidine  (cytosol)
   Genes: (WP_019322921.1 or K5K_RS0107015) or K5K_RS0108380

6. Hydrolysis of L-alanyl-L-leucine, EC 3.4.11.23
   L-alanyl-L-leucine + H2O <-> L-alanine + L-leucine  (cytosol)
   Genes: (K5K_RS0107015 or WP_019322921.1) or K5K_RS0108380

7. Hydrolysis of L-alanyl-L-threonine, EC 3.4.11.23
   L-alanyl-L-threonine + H2O <-> L-alanine + L-threonine  (cytosol)
   Genes: (K5K_RS0107015 or WP_019322921.1) or K5K_RS0108380

8. Hydrolysis of L-methionyl-L-alanine, EC 3.4.11.23
   H2O + L-methionyl-L-alanine <-> L-alanine + L-methionine  (cytosol)
   Genes: (WP_019322921.1 or K5K_RS0107015) or K5K_RS0108380

9. Hydrolysis of Glycyl-L-methionine, EC 3.4.11.23
   Glycyl-L-methionine + H2O <-> Glycine + L-methionine  (cytosol)
   Genes: (K5K_RS0107015 or WP_019322921.1) or K5K_RS0108380

10. Hydrolysis of Glycyl-L-asparagine, EC 3.4.11.23
   Glycyl-L-asparagine + H2O <-> L-asparagine + Glycine  (cytosol)
   Genes: (WP_019322921.1 or K5K_RS0107015) or K5K_RS0108380

11. Hydrolysis of Glycyl-L-aspartate, EC 3.4.11.23
   Glycyl-L-aspartate + H2O <-> L-aspartate + Glycine  (cytosol)
   Genes: (K5K_RS0107015 or WP_019322921.1) or K5K_RS0108380

12. Hydrolysis of Glycyl-L-glutamine, EC 3.4.11.23
   Glycyl-L-glutamine + H2O <-> L-glutamine + Glycine  (cytosol)
   Genes: (WP_019322921.1 or K5K_RS0107015) or K5K_RS0108380

13. Hydrolysis of Glycyl-L-glutamate, EC 3.4.11.23
   Glycyl-L-glutamate + H2O <-> L-glutamate + Glycine  (cytosol)
   Genes: (K5K_RS0107015 or WP_019322921.1) or K5K_RS0108380

14. Hydrolysis of Glycylleucine, EC 3.4.11.2
   Glycylleucine + H2O <-> Glycine + L-leucine  (cytosol)
   Genes: (WP_019322921.1 or K5K_RS0107015) or K5K_RS0108380

15. Hydrolysis of Glycylphenylalanine, EC 3.4.11.2
   Glycylphenylalanine + H2O <-> Glycine + L-phenylalanine  (cytosol)
   Genes: (WP_019322921.1 or K5K_RS0107015) or K5K_RS0108380

16. Hydrolysis of Prolylglycine, EC 3.4.13.18
   Glycylproline + H2O <-> Glycine + L-proline  (cytosol)
   Genes: (K5K_RS0107015 or WP_019322921.1) or K5K_RS0108380

17. Hydrolysis of Glycyl-L-tyrosine, EC 3.4.11.23
   Glycyl-L-tyrosine + H2O <-> Glycine + L-tyrosine  (cytosol)
   Genes: (K5K_RS0107015 or WP_019322921.1) or K5K_RS0108380

18. Gly-Cys aminopeptidase
   Gly-Cys + H2O -> L-cysteine + Glycine  (cytosol)
   Genes: (K5K_RS0107015 or WP_019322921.1) or K5K_RS0108380

Subsystem: Peptide metabolism